One subsystem of Path2Models BMID000000140976, a genome-scale metabolic model of Mesorhizobium ciceri bv. biserrulae (strain HAMBI 2942 / LMG 23838 / WSM1271): 6 reactions and 11 genes.
The model assigns no subsystems; reactions are grouped by the KEGG pathway of their KEGG reaction, so a group may be only a fragment of its pathway. Arrows are two-way because the pipeline did not curate directions.

- 2-oxoglutarate + L-tyrosine zwitterion <=> 3-(4-hydroxyphenyl)pyruvate + L-glutamate in the intracellular. L-tyrosine:2-oxoglutarate aminotransferase (EC 2.6.1.1, 2.6.1.5, 2.6.1.57, 2.6.1.9), encoded by Mesci_2249 or Mesci_6223 or Mesci_1537 or Mesci_2597 or Mesci_2661 or Mesci_4841 or Mesci_3715.
- H(+) + H2O + dioxygen + L-tyrosine zwitterion <=> H(+) + NH4(+) + 3-(4-hydroxyphenyl)pyruvate + hydrogen peroxide in the intracellular. L-Tyrosine:oxygen oxidoreductase (deaminating) (EC 1.4.3.2), encoded by Mesci_1537 or Mesci_2249 or Mesci_2597 or Mesci_2661 or Mesci_3715 or Mesci_4841 or Mesci_6223.
- H2O + dopamine + dioxygen <=> 3,4-dihydroxyphenylacetaldehyde + NH4(+) + hydrogen peroxide in the intracellular. 4-(2-Aminoethyl)-1,2-benzenediol:oxygen oxidoreductase(deaminating)(flavin-containing) (EC 1.4.3.21, 1.4.3.4, 1.4.3.6, 1.4.9.2), encoded by Mesci_0946 or Mesci_1447.
- H(+) + L-tyrosine zwitterion <=> CO(2) + tyramine in the intracellular. L-tyrosine carboxy-lyase (tyramine-forming) (EC 4.1.1.25, 4.1.1.28), encoded by Mesci_4037.
- H(+) + L-dopa zwitterion <=> CO(2) + dopamine in the intracellular. 3,4-Dihydroxy-L-phenylalanine carboxy-lyase (EC 4.1.1.25, 4.1.1.28), encoded by Mesci_4037.
- dioxygen + 2 L-tyrosine zwitterion <=> 2 L-dopa zwitterion in the intracellular. 1,2-Benzenediol:oxygen oxidoreductase (EC 1.10.3.1, 1.14.18.1), encoded by MetaCyc_GHQ5_2588_MONOMER.

Genes: Mesci_0946, Mesci_1447, Mesci_4037, Mesci_2249, Mesci_6223, Mesci_1537, Mesci_2597, Mesci_2661, Mesci_4841, Mesci_3715, MetaCyc_GHQ5_2588_MONOMER

Subsystem: Isoquinoline alkaloid biosynthesis